NT5003 (franciscozorrilla/melanie_screen_GEMs): Histidine metabolism
Organism: an organism or community that the file does not name
15 reactions and 14 genes.
The model file names no subsystems; reactions are grouped by the subsystem or pathway that their identifiers have in BiGG, VMH, KEGG or MetaCyc, so a group may be only a fragment of its pathway.

1. Allantoate amidinohydrolase  reversible (ALLTAHr), EC 3.5.3.4
   Allantoate + H2O ⇌ (-)-Ureidoglycolate + Urea  (cytosol)

2. N-Formyl-L-glutamate amidohydrolase (NFORGLUAH), EC 3.5.1.68
   H2O + N-Formyl-L-glutamate → Formate + L-Glutamate + 2 H+  (cytosol)

3. Histidinol-phosphate transaminase (HSTPT), EC 2.6.1.9
   L-Glutamate + 3-(Imidazol-4-yl)-2-oxopropyl phosphate → 2-Oxoglutarate + L-Histidinol phosphate  (cytosol)
   Genes: NZ_CP069563_1_4072

4. Histidinol-phosphatase (HISTP), EC 3.1.3.15
   H2O + L-Histidinol phosphate → L-Histidinol + Phosphate  (cytosol)
   Genes: NZ_CP069563_1_1962 or NZ_CP069563_1_2966 or NZ_CP069563_1_4073

5. Histidinol dehydrogenase (HISTD), EC 1.1.1.23
   H2O + L-Histidinol + 2 Nicotinamide adenine dinucleotide → 3 H+ + L-Histidine + 2 Nicotinamide adenine dinucleotide - reduced  (cytosol)
   Genes: NZ_CP069563_1_4071

6. Histidase r (HISDr), EC 4.3.1.3
   L-Histidine → Ammonium + Urocanate  (cytosol)
   Genes: NZ_CP069563_1_3159

7. Urocanase (URCN), EC 4.2.1.49
   H2O + Urocanate → 4-Imidazolone-5-propanoate  (cytosol)
   Genes: NZ_CP069563_1_3155

8. Imidazolonepropionase (IZPN), EC 3.5.2.7
   H2O + 4-Imidazolone-5-propanoate → H+ + N-Formimidoyl-L-glutamate  (cytosol)
   Genes: NZ_CP069563_1_3157

9. Phosphoribosylpyrophosphate synthetase (PRPPS), EC 2.7.6.1
   ATP + Alpha-D-Ribose 5-phosphate ⇌ AMP + H+ + 5-Phospho-alpha-D-ribose 1-diphosphate  (cytosol)
   Genes: NZ_CP069563_1_620

10. ATP phosphoribosyltransferase (ATPPRT), EC 2.4.2.17
   ATP + 5-Phospho-alpha-D-ribose 1-diphosphate → Diphosphate + 1-(5-Phosphoribosyl)-ATP  (cytosol)
   Genes: NZ_CP069563_1_4070

11. Phosphoribosyl-ATP pyrophosphatase (PRATPP), EC 3.6.1.31
   H2O + 1-(5-Phosphoribosyl)-ATP → H+ + Diphosphate + 1-(5-Phosphoribosyl)-AMP  (cytosol)
   Genes: NZ_CP069563_1_4205

12. Phosphoribosyl-AMP cyclohydrolase (PRAMPC), EC 3.5.4.19
   H2O + 1-(5-Phosphoribosyl)-AMP → 1-(5-Phosphoribosyl)-5-[(5-phosphoribosylamino)methylideneamino]imidazole-4-carboxamide  (cytosol)
   Genes: NZ_CP069563_1_4205

13. 1-(5-phosphoribosyl)-5-[(5-phosphoribosylamino)methylideneamino)imidazole-4-carboxamide isomerase (PRMICI), EC 5.3.1.16
   1-(5-Phosphoribosyl)-5-[(5-phosphoribosylamino)methylideneamino]imidazole-4-carboxamide ⇌ 5-[(5-phospho-1-deoxyribulos-1-ylamino)methylideneamino]-1-(5-phosphoribosyl)imidazole-4-carboxamide  (cytosol)
   Genes: NZ_CP069563_1_4203

14. Imidazole-glycerol-3-phosphate synthase (IG3PS), EC 4.1.3.-
   L-Glutamine + 5-[(5-phospho-1-deoxyribulos-1-ylamino)methylideneamino]-1-(5-phosphoribosyl)imidazole-4-carboxamide → 5-Amino-1-(5-Phospho-D-ribosyl)imidazole-4-carboxamide + D-erythro-1-(Imidazol-4-yl)glycerol 3-phosphate + L-Glutamate + H+  (cytosol)
   Genes: NZ_CP069563_1_4202 or NZ_CP069563_1_4204

15. Imidazoleglycerol-phosphate dehydratase (IGPDH), EC 4.2.1.19
   D-erythro-1-(Imidazol-4-yl)glycerol 3-phosphate → H2O + 3-(Imidazol-4-yl)-2-oxopropyl phosphate  (cytosol)
   Genes: NZ_CP069563_1_4073

Genes: NZ_CP069563_1_4070, NZ_CP069563_1_3159, NZ_CP069563_1_4071, NZ_CP069563_1_1962, NZ_CP069563_1_2966, NZ_CP069563_1_4073, NZ_CP069563_1_4072, NZ_CP069563_1_4202, NZ_CP069563_1_4204, NZ_CP069563_1_3157, NZ_CP069563_1_4205, NZ_CP069563_1_4203, NZ_CP069563_1_620, NZ_CP069563_1_3155